Polyprenyl Metabolism in an organism or community that the file does not name
Subsystem of SRR9275332.asm1 (Gibbons-Lab/2021_microbiome_course_data), a genome-scale metabolic model of an organism or community that the file does not name. It holds 8 reactions and 3 genes.
The model file names no subsystems; reactions are grouped by the subsystem or pathway that their identifiers have in BiGG, VMH, KEGG or MetaCyc, so a group may be only a fragment of its pathway.

1. HMEDS
   2-C-methyl-D-erythritol 2,4-cyclodiphosphate + 2 Reduced ferredoxin -> 2 Oxidized ferredoxin + H2O + Hmbpp c  (cytosol)
   Genes: k141_24_31

2. HMEDR
   2 H+ + Hmbpp c + NADH -> H2O + Isopentenyl diphosphate + NAD+  (cytosol)
   Genes: k141_40_82

3. DCPDPS
   Farnesyl diphosphate + 7 Isopentenyl diphosphate -> (E,E,E,E,E,E,E,Z,Z) Decaprenyl diphosphate + 7 Diphosphate  (cytosol)

4. UDPDPS2
   (E,E,E,E,E,E,E,Z,Z) Decaprenyl diphosphate + Isopentenyl diphosphate + H+ -> Diphosphate + Undecaprenyl diphosphate  (cytosol)
   Genes: k141_24_28

5. Decaprenyl synthase (DPPS), EC 2.5.1.91
   Farnesyl diphosphate + 7 Isopentenyl diphosphate -> All trans Decaprenyl diphosphate + 7 Diphosphate  (cytosol)
   Genes: k141_24_28

6. Undecaprenyl-diphosphate synthase (UDPDPS)
   All trans Decaprenyl diphosphate + Isopentenyl diphosphate + H+ -> Diphosphate + Undecaprenyl diphosphate  (cytosol)
   Genes: k141_24_28

7. IPDPUDCT
   Geranylgeranyl diphosphate + 7 Isopentenyl diphosphate + H+ -> 7 Diphosphate + Undecaprenyl diphosphate  (cytosol)
   Genes: k141_24_28

8. 2C-methyl-D-erythritol 2,4 cyclodiphosphate dehydratase (MECDPDH)
   2-C-methyl-D-erythritol 2,4-cyclodiphosphate + H+ -> 1-hydroxy-2-methyl-2-(E)-butenyl 4-diphosphate + H2O  (cytosol)
   Genes: k141_24_31